One subsystem of BPE_RA11 (Devlin-Moyer/macaw), a genome-scale metabolic model of an organism or community that the file does not name: 3 reactions and 1 gene.

reaction | equation | compartment | EC | gene rule | PMID
uroporphyrin-III (C2)-methyltransferase;uroporphyrinogen-III (C2)-methyltransferase;uroporphyrinogen-III C-methyltransferase;S-adenosyl-L-methionine:uroporphyrinogen-III C-methyltransferase | S-adenosyl-L-methionine + uroporphyrinogen-III → S-adenosyl-L-homocysteine + precorrin-1 + H+ | system | - | BP1055 | -
S-adenosyl-L-methionine:precorrin-1 C-methyltransferase;uroporphyrinogen-III (C7)-methyltransferase;uroporphyrin-III (C7)-methyltransferase | precorrin-1 + S-adenosyl-L-methionine → S-adenosyl-L-homocysteine + precorrin-2 | system | - | BP1055 | -
precorrin-2 dehydrogenase | precorrin-2 + NAD+ → NADH + 2 H+ + sirohydrochlorin | system | 1.3.1.76 | BP1055 | -

Subsystem: cob(II)yrinate a,c-diamide biosynthesis I (early cobalt insertion)